One subsystem of AGORA 1.03 Dysgonomonas gadei ATCC BAA-286, a genome-scale metabolic model of Dysgonomonas gadei ATCC BAA-286: 20 reactions and 20 genes.

reaction | equation | compartment | EC | gene rule | PMID
aspartate kinase, irreversible | L-aspartate(1-) + ATP → 4-Phospho-L-aspartate + ADP | cytosol | - | 742766.3.peg.1132 or 742766.3.peg.3314 or 742766.3.peg.4135 | -
aspartate-semialdehyde dehydrogenase | L-Aspartate 4-semialdehyde + NADP+ + phosphate ⇌ 4-Phospho-L-aspartate + H+ + NADPH | cytosol | 1.2.1.11 | 742766.3.peg.3592 | -
choline dehydrogenase | Choline + NAD+ → betaine aldehyde + H+ + NADH | cytosol | 1.1.1, 1.1.1.1 | g.3127.peg.3726 or g.3127.peg.2854 | -
glycerate dehydrogenase | H+ + 3-hydroxypyruvate + NADH ⇌ D-glycerate + NAD+ | cytosol | - | g.3127.peg.3597 or g.3127.peg.3597 or g.3127.peg.3597 | -
Glycerate dehydrogenase (NADP) | H+ + 3-hydroxypyruvate + NADPH ⇌ D-glycerate + NADP+ | cytosol | - | g.3127.peg.3597 or g.3127.peg.3597 | -
homoserine dehydrogenase (NADH) | L-homoserine + NAD+ ⇌ L-Aspartate 4-semialdehyde + H+ + NADH | cytosol | - | 742766.3.peg.3314 | -
homoserine dehydrogenase (NADPH) | L-homoserine + NADP+ ⇌ L-Aspartate 4-semialdehyde + H+ + NADPH | cytosol | 1.1.1.3 | 742766.3.peg.3314 | -
homoserine kinase | ATP + L-homoserine → ADP + H+ + O-phosphonato-L-homoserine(2-) | cytosol | 2.7.1.39 | 742766.3.peg.3313 | -
Threonine Synthase | H2O + O-phosphonato-L-homoserine(2-) → phosphate + L-threonine | cytosol | 4.2.3.1 | 742766.3.peg.2814 | -
Threonine aldolase | L-threonine → acetaldehyde + Glycine | cytosol | - | 742766.3.peg.1893 | -
glycine-cleavage complex | Glycine + H+ + Lipoylprotein → S-Aminomethyldihydrolipoylprotein + CO2 | cytosol | 1.4.4.2 | g.3127.peg.558 | -
glycine cleavage complex | S-Aminomethyldihydrolipoylprotein + 5,6,7,8-Tetrahydrofolate → Dihydrolipolprotein + 5,10-Methylenetetrahydrofolate + Ammonium | cytosol | 2.1.2.10 | (g.3127.peg.3736 and g.3127.peg.2233) or g.3127.peg.480 | -
glycine-cleavage complex | Dihydrolipolprotein + NAD+ → H+ + Lipoylprotein + NADH | cytosol | 1.8.1.4 | (g.3127.peg.558 and g.3127.peg.2233) or (g.3127.peg.2233 and unknown genes | -
Glycine Hydroxymethyltransferase, Reversible | L-serine + 5,6,7,8-Tetrahydrofolate ⇌ Glycine + H2O + 5,10-Methylenetetrahydrofolate | cytosol | 2.1.2.1 | 742766.3.peg.1406 | -
glycine C-acetyltransferase | Acetyl-CoA + Glycine ⇌ L-2-amino-3-oxobutanoic acid + CoA | cytosol | 2.3.1.29, 2.3.1.37 | 742766.3.peg.2995 | -
L-threonine dehydrogenase | NAD+ + L-threonine → L-2-amino-3-oxobutanoic acid + H+ + NADH | cytosol | 1.1.1.103 | 742766.3.peg.2994 | -
L-Threonine Deaminase | L-threonine → 2-Oxobutanoate + Ammonium | cytosol | 4.3.1.19 | - | -
3-Phospho-D-glycerateNAD+ 2-oxidoreductase | 3-Phospho-D-glycerate + NAD+ ⇌ 3-phosphonatooxypyruvate(3-) + H+ + NADH | cytosol | - | 742766.3.peg.981 | -
Phosphoserine Transaminase | 3-phosphonatooxypyruvate(3-) + L-glutamate(1-) → 2-Oxoglutarate + O-Phospho-L-serine | cytosol | 2.6.1.52 | 742766.3.peg.980 | -
Phosphoserine Phosphatase (L-Serine) | H2O + O-Phospho-L-serine → phosphate + L-serine | cytosol | 3.1.3.3 | 742766.3.peg.2982 | -

Subsystem: Glycine, serine, alanine, and threonine metabolism